457389.0 (lanl/friendlyNets): Pentose and glucuronate interconversions
Organism: Bacteroides sp. 3_1_13
18 reactions and 19 genes.
The model file names no subsystems; reactions are grouped by the subsystem or pathway that their identifiers have in BiGG, VMH, KEGG or MetaCyc, so a group may be only a fragment of its pathway.

- UDP-glucose + H2O + 2 NAD <=> UDPglucuronate + 2 NADH + 3 H+ in the cytosol. UDP-glucose:NAD+ 6-oxidoreductase (EC 1.1.1.22), encoded by WP_004315344.1 or WP_049702591.1.
- D-Ribulose + ATP => ADP + H+ + D-Ribulose5-phosphate in the cytosol. ATP:D-ribulose 5-phosphotransferase (EC 2.7.1.16, 2.7.1.47), encoded by WP_049703029.1.
- 5-Dehydro-4-deoxy-D-glucuronate <=> 2,5-Diketo-3-deoxy-D-gluconate in the cytosol. 5-Dehydro-4-deoxy-D-glucuronate ketol-isomerase (EC 5.3.1.17), encoded by WP_004315058.1 or WP_049701505.1.
- 2-keto-3-deoxygluconate + NAD <=> NADH + H+ + 2,5-Diketo-3-deoxy-D-gluconate in the cytosol. 2-Dehydro-3-deoxy-D-gluconate:NAD+ 5-oxidoreductase (EC 1.1.1.125, 1.1.1.127), encoded by WP_049701506.1.
- L-Arabinose <=> L-Ribulose in the cytosol. L-Arabinose aldose-ketose-isomerase (EC 5.3.1.4), encoded by WP_009041110.1.
- ATP + L-Ribulose => ADP + H+ + L-ribulose-5-phosphate in the cytosol. ATP:L-ribulose 5-phosphotransferase (EC 2.7.1.16), encoded by WP_049703029.1.
- L-ribulose-5-phosphate <=> D-Xylulose5-phosphate in the cytosol. L-ribulose-5-phosphate 4-epimerase (EC 5.1.3.4), encoded by WP_049703028.1.
- Xylose <=> D-Lyxulose in the cytosol. D-xylose aldose-ketose-isomerase (EC 5.3.1.5), encoded by WP_004295876.1.
- D-Lyxulose + ATP => D-Xylulose5-phosphate + ADP + H+ in the cytosol. ATP:D-xylulose 5-phosphotransferase (EC 2.7.1.17), encoded by WP_008776996.1.
- D-Galacturonate <=> D-Tagaturonate in the cytosol. D-Galacturonate aldose-ketose-isomerase (EC 5.3.1.12), encoded by WP_008022436.1.
- D-Altronate + NAD <=> NADH + H+ + D-Tagaturonate in the cytosol. D-Altronate:NAD+ 3-oxidoreductase (EC 1.1.1.58), encoded by WP_004316196.1.
- galacturonate <=> D-Tagaturonate in the cytosol. D-Galacturonate aldose-ketose-isomerase (EC 5.3.1.12), encoded by WP_008022436.1.
- L-Lyxulose + ATP => L-Xylulose 1-phosphate + ADP + H+ in the cytosol. ATP:L-xylulose 1-phosphotransferase (EC 2.7.1.5), encoded by WP_049701777.1.
- D-Altronate => H2O + 2-keto-3-deoxygluconate in the cytosol. D-altronate hydro-lyase (2-dehydro-3-deoxy-D-gluconate-forming) (EC 4.2.1.7), encoded by WP_004303833.1.
- D-Mannonate + NAD <=> D-Fructuronate + NADH + H+ in the cytosol. D-Mannonate:NAD+ 5-oxidoreductase (EC 1.1.1.57), encoded by WP_004304110.1 or WP_049703127.1.
- Glucuronate <=> D-Fructuronate in the cytosol. D-glucuronate aldose-ketose-isomerase (EC 5.3.1.12), encoded by WP_008022436.1.
- D-Mannonate => H2O + 2-keto-3-deoxygluconate in the cytosol. D-mannonate hydro-lyase (EC 4.2.1.8), encoded by WP_049702477.1 or WP_008021624.1.
- L-Lyxulose <=> L-Lyxose in the cytosol. L-lyxose aldose-ketose-isomerase (EC 5.3.1.-), encoded by WP_008018351.1.